# Carbon metabolism - Idiomarina sp. OXR-189
KEGG pathway idx01200
Organism: Idiomarina sp. OXR-189 (Prokaryotes > Bacteria > other Gammaproteobacteria > Idiomarina)
The steps and any description are KEGG's general ones. This genome's genes are matched to them by orthology.
Only part of this genome's gene assignments is listed here.
Class: Pathway map

## Glycine cleavage system (module M00621, partly present)
1) Glycine + Lipoylprotein => [Protein]-S8-aminomethyldihydrolipoyllysine + CO2. Reaction R03425.
2) [Protein]-S8-aminomethyldihydrolipoyllysine + Tetrahydrofolate <=> Dihydrolipoylprotein + 5,10-Methylenetetrahydrofolate + Ammonia (R04125, EC 2.1.2.10). Catalysed by glycine cleavage system T protein (aminomethyltransferase): gcvT (UM402_02835).
3) Dihydrolipoylprotein => Lipoylprotein. Dihydrolipoylprotein + NAD+ <=> Lipoylprotein + NADH + H+ (R03815, EC 1.8.1.4). Catalysed by dihydrolipoyl dehydrogenase: lpdA (UM402_02410).
4) From the substrate of step 2: Glycine + Tetrahydrofolate => Ammonia + 5,10-Methylenetetrahydrofolate. Glycine + Tetrahydrofolate + NAD+ <=> 5,10-Methylenetetrahydrofolate + Ammonia + CO2 + NADH + H+ (R01221, EC 1.4.1.27). Catalysed by dihydrolipoyl dehydrogenase: lpdA; glycine cleavage system T protein (aminomethyltransferase): gcvT.

## Further reactions
Acetyl-CoA => Malonyl-CoA. ATP + Acetyl-CoA + HCO3- <=> ADP + Orthophosphate + Malonyl-CoA (R00742, EC 6.4.1.2). Catalysed by acetyl-CoA carboxylase, biotin carboxylase subunit: accC (UM402_11185).
Succinate <=> Fumarate. Quinone + Succinate <=> Hydroquinone + Fumarate (R02164, EC 1.3.5.1). Catalysed by succinate dehydrogenase flavoprotein subunit: sdhA (UM402_07800).
Succinate <=> Succinyl-CoA. ATP + Succinate + CoA <=> ADP + Orthophosphate + Succinyl-CoA (R00405, EC 6.2.1.5). Catalysed by succinyl-CoA synthetase alpha subunit: sucD (UM402_07775); succinyl-CoA synthetase beta subunit: sucC (UM402_07780).
D-Glyceraldehyde 3-phosphate + Glycerone phosphate <=> D-Fructose 1,6-bisphosphate. D-Fructose 1,6-bisphosphate <=> Glycerone phosphate + D-Glyceraldehyde 3-phosphate (R01068, EC 4.1.2.13). Catalysed by fructose-bisphosphate aldolase, class II: fba (UM402_10790).
D-Erythrose 4-phosphate + Glycerone phosphate => Sedoheptulose 1,7-bisphosphate. Sedoheptulose 1,7-bisphosphate <=> Glycerone phosphate + D-Erythrose 4-phosphate (R01829, EC 4.1.2.13). Catalysed by fructose-bisphosphate aldolase, class II: fba.
Phosphoenolpyruvate => Pyruvate. ATP + Pyruvate <=> ADP + Phosphoenolpyruvate (R00200, EC 2.7.1.40). Catalysed by pyruvate kinase: pyk (UM402_06620).
Acetate => Acetyl-CoA. ATP + Acetate + CoA <=> AMP + Diphosphate + Acetyl-CoA (R00235, EC 6.2.1.1). Catalysed by acetyl-CoA synthetase: acs (UM402_03125).
Oxaloacetate => Phosphoenolpyruvate. ATP + Oxaloacetate <=> ADP + Phosphoenolpyruvate + CO2 (R00341, EC 4.1.1.49). Catalysed by phosphoenolpyruvate carboxykinase (ATP): pckA (UM402_01495).
D-Ribose 5-phosphate <=> 5-Phospho-alpha-D-ribose 1-diphosphate. ATP + D-Ribose 5-phosphate <=> AMP + 5-Phospho-alpha-D-ribose 1-diphosphate (R01049, EC 2.7.6.1). Catalysed by ribose-phosphate pyrophosphokinase: UM402_05085.
2-Methylcitrate => 2-Methyl-trans-aconitate. 2-Methylcitrate <=> 2-Methyl-trans-aconitate + H2O (R11263, EC 4.2.1.117). Catalysed by 2-methylcitrate dehydratase (2-methyl-trans-aconitate forming): acnD (UM402_07400).
Pyruvate => Acetyl-CoA. Pyruvate + CoA + NAD+ <=> Acetyl-CoA + CO2 + NADH + H+ (R00209, EC 1.2.1.104). Catalysed by dihydrolipoyl dehydrogenase: lpdA.
2-Oxoglutarate => Succinyl-CoA. 2-Oxoglutarate + CoA + NAD+ <=> Succinyl-CoA + CO2 + NADH + H+ (R08549, EC 1.2.1.105). Catalysed by dihydrolipoyl dehydrogenase: lpdA.
Formaldehyde => Formate. S-(Hydroxymethyl)glutathione + NAD+ <=> S-Formylglutathione + NADH + H+ (R06983, EC 1.1.1.284). Catalysed by S-(hydroxymethyl)glutathione dehydrogenase / alcohol dehydrogenase: UM402_08840.

## Modules complete in this genome
PRPP biosynthesis, ribose-5P => PRPP (M00005)
